One subsystem of Path2Models BMID000000142828, a genome-scale metabolic model of Propionibacterium acnes 266: 8 reactions and 6 genes.
The model assigns no subsystems; reactions are grouped by the KEGG pathway of their KEGG reaction, so a group may be only a fragment of its pathway. Arrows are two-way because the pipeline did not curate directions.

- glycerone phosphate <-> D-glyceraldehyde 3-phosphate in the intracellular. D-glyceraldehyde-3-phosphate aldose-ketose-isomerase (EC 5.3.1.1), encoded by PAZ_c08640. KEGG R01015.
- H(+) + 3D-3,5/4-trihydroxycyclohexane-1,2-dione + H2O <-> 2,4,6/3,5-pentahydroxycyclohexanone in the intracellular. 2,4,6/3,5-Pentahydroxycyclohexanone hydro-lyase (EC 4.2.1.44), encoded by PAZ_c04880. KEGG R02782.
- H(+) + NADH(2-) + 2,4,6/3,5-pentahydroxycyclohexanone <-> myo-inositol + NAD(+) in the intracellular. myo-Inositol:NAD+ 2-oxidoreductase (EC 1.1.1.18), encoded by PAZ_c04890. KEGG R01183.
- CoA + 3-oxopropanoate + NAD(+) <-> NADH(2-) + CO(2) + acetyl-CoA(4-) in the intracellular. 3-Oxopropanoate:NAD+ oxidoreductase (decarboxylating, CoA-acetylating) (EC 1.2.1.-, 1.2.1.18, 1.2.1.27), encoded by PAZ_c04780. KEGG R00705.
- CO(2) + acetyl-CoA(4-) + NADPH <-> CoA + 3-oxopropanoate + NADP(+) in the intracellular. 3-Oxopropanoate:NADP+ oxidoreductase (decarboxylating, CoA-acetylating) (EC 1.2.1.-, 1.2.1.18), encoded by PAZ_c04780. KEGG R00706.
- H(+) + NADH(2-) + 2D-2,3,5/4,6-pentahydroxycyclohexanone <-> 1D-chiro-inositol + NAD(+) in the intracellular. D-chiro-inositol:NAD+ oxidoreductase (EC 1.1.1.18, 1.1.1.n6), encoded by PAZ_c04890. KEGG R09951.
- H(+) + 3D-3,5/4-trihydroxycyclohexane-1,2-dione + H2O <-> H(+) + 5-deoxy-D-glucuronate in the intracellular. 3D-(3,5/4)-Trihydroxycyclohexane-1,2-dione acylhydrolase (decyclizing) (EC 3.7.1.-, 3.7.1.n2), encoded by PAZ_c04760. KEGG R08603.
- H(+) + 6-phosphonato-5-dehydro-2-deoxy-D-gluconate(3-) + ADP <-> 5-dehydro-2-deoxy-D-gluconate + ATP in the intracellular. ATP:5-dehydro-2-deoxy-D-gluconate 6-phosphotransferase (EC 2.7.1.92), encoded by PAZ_c04720. KEGG R05661.

Genes: PAZ_c08640, PAZ_c04780, PAZ_c04890, PAZ_c04880, PAZ_c04760, PAZ_c04720

Subsystem: Inositol phosphate metabolism